One subsystem of KBase model GCF_000266905.1, a genome-scale metabolic model of Mycolicibacterium chubuense NBB4: 3 reactions and 3 genes.
The model file names no subsystems; reactions are grouped by the subsystem or pathway that their identifiers have in BiGG, VMH, KEGG or MetaCyc, so a group may be only a fragment of its pathway.

- ATP + L-Alanine + UDP-MurNAc → ADP + Phosphate + H+ + UDP-N-acetylmuramoyl-L-alanine in the cytosol. UDP-N-acetylmuramate:L-alanine ligase (ADP-forming) (EC 6.3.2.8), encoded by MYCCH_RS15475.
- ATP + D-Glutamate + UDP-N-acetylmuramoyl-L-alanine → ADP + Phosphate + H+ + UDP-N-acetylmuramoyl-L-alanyl-D-glutamate in the cytosol. UDP-N-acetylmuramoyl-L-alanine:D-glutamate ligase(ADP-forming) (EC 6.3.2.9), encoded by MYCCH_RS15490.
- L-Glutamate ⇌ D-Glutamate in the cytosol. glutamate racemase (EC 5.1.1.3), encoded by MYCCH_RS18300.

Subsystem: D-Glutamine and D-glutamate metabolism